Pathway: Carbon metabolism - Microbacterium suwonense
KEGG pathway msuw01200
Organism: Microbacterium suwonense (Prokaryotes > Bacteria > Actinomycetota > Microbacterium)
Projected from a reference pathway through KEGG orthologs, so not all of it need apply to this organism.
Class: Pathway map

Carbon metabolism is the most basic aspect of life. This map presents an overall view of central carbon metabolism, where the number of carbons is shown for each compound denoted by a circle, excluding a cofactor (CoA, CoM, THF, or THMPT) that is replaced by an asterisk. The map contains carbon utilization pathways of glycolysis (map00010), pentose phosphate pathway (map00030), and citrate cycle (map00020), and six known carbon fixation pathways (map00710 and map00720) as well as some pathways of methane metabolism (map00680). The six carbon fixation pathways are: (1) reductive pentose phosphate cycle (Calvin cycle) in plants and cyanobacteria that perform oxygenic photosynthesis, (2) reductive citrate cycle in photosynthetic green sulfur bacteria and some chemolithoautotrophs, (3) 3-hydroxypropionate bi-cycle in photosynthetic green nonsulfur bacteria, two variants of 4-hydroxybutyrate pathways in Crenarchaeota called (4) hydroxypropionate-hydroxybutyrate cycle and (5) dicarboxylate-hydroxybutyrate cycle, and (6) reductive acetyl-CoA pathway in methanogenic bacteria.

Pentose phosphate pathway (Pentose phosphate cycle) (module M00004, complete in this genome):
Step 1: beta-D-Glucose 6-phosphate => D-Glucono-1,5-lactone 6-phosphate. beta-D-Glucose 6-phosphate + NADP+ <=> D-Glucono-1,5-lactone 6-phosphate + NADPH + H+ (R02736, EC 1.1.1.363, 1.1.1.49). Catalysed by glucose-6-phosphate 1-dehydrogenase: zwf_1 (GCM10025863_06970), zwf_2 (GCM10025863_28040). Alternatively: beta-D-Glucose 6-phosphate + NAD+ <=> D-Glucono-1,5-lactone 6-phosphate + NADH + H+ (R10907, EC 1.1.1.363). Catalysed by glucose-6-phosphate 1-dehydrogenase: zwf_1, zwf_2.
Step 2: D-Glucono-1,5-lactone 6-phosphate => 6-Phospho-D-gluconate. D-Glucono-1,5-lactone 6-phosphate + H2O <=> 6-Phospho-D-gluconate (R02035, EC 3.1.1.31). Catalysed by 6-phosphogluconolactonase: pgl (GCM10025863_06950).
Step 3: 6-Phospho-D-gluconate => D-Ribulose 5-phosphate. 6-Phospho-D-gluconate + NADP+ <=> D-Ribulose 5-phosphate + CO2 + NADPH + H+ (R01528, EC 1.1.1.44). Catalysed by 6-phosphogluconate dehydrogenase: gnd (GCM10025863_03190), gnd2 (GCM10025863_24220). Alternatively: 6-Phospho-D-gluconate + NAD+ <=> D-Ribulose 5-phosphate + CO2 + NADH + H+ (R10221, EC 1.1.1.343). Catalysed by 6-phosphogluconate dehydrogenase: gnd, gnd2.
Step 4: D-Ribulose 5-phosphate <=> D-Xylulose 5-phosphate (R01529, EC 5.1.3.1). Catalysed by ribulose-phosphate 3-epimerase: rpe (GCM10025863_08960).
Step 5: From the product of step 3: D-Ribulose 5-phosphate <=> D-Ribose 5-phosphate. D-Ribose 5-phosphate <=> D-Ribulose 5-phosphate (R01056, EC 5.3.1.6). Catalysed by ribose 5-phosphate isomerase B: GCM10025863_07480.
Step 6: D-Ribose 5-phosphate + D-Xylulose 5-phosphate <=> Sedoheptulose 7-phosphate + D-Glyceraldehyde 3-phosphate. Sedoheptulose 7-phosphate + D-Glyceraldehyde 3-phosphate <=> D-Ribose 5-phosphate + D-Xylulose 5-phosphate (R01641, EC 2.2.1.1). Catalysed by transketolase: GCM10025863_07000.
Step 7: Sedoheptulose 7-phosphate + D-Glyceraldehyde 3-phosphate <=> D-Erythrose 4-phosphate + D-Fructose 6-phosphate (R08575, EC 2.2.1.2). Catalysed by transaldolase: tal (GCM10025863_06990).
Step 8: D-Erythrose 4-phosphate + D-Xylulose 5-phosphate <=> D-Fructose 6-phosphate + D-Glyceraldehyde 3-phosphate. D-Fructose 6-phosphate + D-Glyceraldehyde 3-phosphate <=> D-Erythrose 4-phosphate + D-Xylulose 5-phosphate (R01067, EC 2.2.1.1). Catalysed by transketolase: GCM10025863_07000.
Step 9: D-Fructose 6-phosphate <=> alpha-D-Glucose 6-phosphate. alpha-D-Glucose 6-phosphate <=> D-Fructose 6-phosphate (R13199, EC 5.3.1.9). Catalysed by glucose-6-phosphate isomerase: pgi_1 (GCM10025863_02590), pgi_2 (GCM10025863_06980).
Step 10: alpha-D-Glucose 6-phosphate <=> beta-D-Glucose 6-phosphate (R02739, EC 5.3.1.9). Catalysed by glucose-6-phosphate isomerase: pgi_1, pgi_2.

Glycolysis (Embden-Meyerhof pathway), glucose => pyruvate (module M00001, complete in this genome):
Step 1: alpha-D-Glucose => alpha-D-Glucose 6-phosphate. ATP + alpha-D-Glucose <=> ADP + alpha-D-Glucose 6-phosphate (R01786, EC 2.7.1.2). Catalysed by glucokinase: GCM10025863_11280, glk (GCM10025863_24480). Alternatively: Polyphosphate + alpha-D-Glucose <=> Polyphosphate + alpha-D-Glucose 6-phosphate (R02189, EC 2.7.1.63). Catalysed by polyphosphate glucokinase: GCM10025863_07700.
Step 2: alpha-D-Glucose 6-phosphate <=> D-Fructose 6-phosphate. Reaction R13199 (pgi_1, pgi_2), as in step 9 of module M00004.
Step 3: D-Fructose 6-phosphate => D-Fructose 1,6-bisphosphate. ATP + D-Fructose 6-phosphate <=> ADP + D-Fructose 1,6-bisphosphate (R00756, EC 2.7.1.11). Catalysed by ATP-dependent phosphofructokinase / diphosphate-dependent phosphofructokinase: GCM10025863_12150.
Step 4: D-Fructose 1,6-bisphosphate <=> Glycerone phosphate + D-Glyceraldehyde 3-phosphate (R01068, EC 4.1.2.13). Catalysed by fructose-bisphosphate aldolase, class II: fba (GCM10025863_15330), fbaA (GCM10025863_24460).
Step 5: Glycerone phosphate <=> D-Glyceraldehyde 3-phosphate. D-Glyceraldehyde 3-phosphate <=> Glycerone phosphate (R01015, EC 5.3.1.1). Catalysed by triosephosphate isomerase (TIM): GCM10025863_05630.
Step 6: D-Glyceraldehyde 3-phosphate <=> 3-Phospho-D-glyceroyl phosphate. D-Glyceraldehyde 3-phosphate + Orthophosphate + NAD+ <=> 3-Phospho-D-glyceroyl phosphate + NADH + H+ (R01061, EC 1.2.1.12). Catalysed by glyceraldehyde 3-phosphate dehydrogenase (phosphorylating): GCM10025863_05610, GCM10025863_16110.
Step 7: 3-Phospho-D-glyceroyl phosphate <=> 3-Phospho-D-glycerate. ATP + 3-Phospho-D-glycerate <=> ADP + 3-Phospho-D-glyceroyl phosphate (R01512, EC 2.7.2.3). Catalysed by phosphoglycerate kinase: GCM10025863_05620.
Step 8: 3-Phospho-D-glycerate <=> 2-Phospho-D-glycerate. 2-Phospho-D-glycerate <=> 3-Phospho-D-glycerate (R01518, EC 5.4.2.11). Catalysed by 2,3-bisphosphoglycerate-dependent phosphoglycerate mutase: gpm (GCM10025863_01260).
Step 9: 2-Phospho-D-glycerate <=> Phosphoenolpyruvate. 2-Phospho-D-glycerate <=> Phosphoenolpyruvate + H2O (R00658, EC 4.2.1.11). Catalysed by enolase 1/2/3: eno (GCM10025863_15680).
Step 10: Phosphoenolpyruvate => Pyruvate. ATP + Pyruvate <=> ADP + Phosphoenolpyruvate (R00200, EC 2.7.1.40). Catalysed by pyruvate kinase: GCM10025863_09150.

Citrate cycle (TCA cycle, Krebs cycle) (module M00009, complete in this genome):
Step 1: Acetyl-CoA + Oxaloacetate <=> Citrate. Citrate + CoA <=> Acetyl-CoA + H2O + Oxaloacetate (R00351, EC 2.3.3.1, 2.3.3.5). Catalysed by citrate synthase: gltA (GCM10025863_14800); 2-methylcitrate synthase: GCM10025863_29260.
Step 2: Citrate => Isocitrate. Citrate <=> cis-Aconitate + H2O (R01325, EC 4.2.1.3). Catalysed by aconitate hydratase A / 2-methylisocitrate dehydratase: GCM10025863_08170. Then: Isocitrate <=> cis-Aconitate + H2O (R01900, EC 4.2.1.3). Catalysed by aconitate hydratase A / 2-methylisocitrate dehydratase: GCM10025863_08170. Alternatively: Citrate <=> Isocitrate (R01324, EC 4.2.1.3). Catalysed by aconitate hydratase A / 2-methylisocitrate dehydratase: GCM10025863_08170.
Step 3: Isocitrate => 2-Oxoglutarate. Isocitrate + NADP+ <=> Oxalosuccinate + NADPH + H+ (R01899, EC 1.1.1.42). Catalysed by isocitrate dehydrogenase: GCM10025863_16830. Then: Oxalosuccinate <=> 2-Oxoglutarate + CO2 (R00268, EC 1.1.1.42). Catalysed by isocitrate dehydrogenase: GCM10025863_16830. Alternatively: Isocitrate + NADP+ <=> 2-Oxoglutarate + CO2 + NADPH + H+ (R00267, EC 1.1.1.42). Catalysed by isocitrate dehydrogenase: GCM10025863_16830.
Step 4: 2-Oxoglutarate + Enzyme N6-(lipoyl)lysine => [Dihydrolipoyllysine-residue succinyltransferase] S-succinyldihydrolipoyllysine. 2-Oxoglutarate + Thiamin diphosphate <=> 3-Carboxy-1-hydroxypropyl-ThPP + CO2 (R00621, EC 1.2.4.2). Catalysed by multifunctional 2-oxoglutarate metabolism enzyme: kgd (GCM10025863_13310). Then: 3-Carboxy-1-hydroxypropyl-ThPP + Enzyme N6-(lipoyl)lysine <=> [Dihydrolipoyllysine-residue succinyltransferase] S-succinyldihydrolipoyllysine + Thiamin diphosphate (R03316, EC 1.2.4.2). Catalysed by multifunctional 2-oxoglutarate metabolism enzyme: kgd. Alternatively: 2-Oxoglutarate + Enzyme N6-(lipoyl)lysine <=> [Dihydrolipoyllysine-residue succinyltransferase] S-succinyldihydrolipoyllysine + CO2 (R01700, EC 1.2.4.2). Catalysed by multifunctional 2-oxoglutarate metabolism enzyme: kgd.
Step 5: [Dihydrolipoyllysine-residue succinyltransferase] S-succinyldihydrolipoyllysine => Succinyl-CoA + Enzyme N6-(dihydrolipoyl)lysine. Succinyl-CoA + Enzyme N6-(dihydrolipoyl)lysine <=> CoA + [Dihydrolipoyllysine-residue succinyltransferase] S-succinyldihydrolipoyllysine (R02570, EC 2.3.1.61). Catalysed by multifunctional 2-oxoglutarate metabolism enzyme: kgd.
Step 6: Enzyme N6-(dihydrolipoyl)lysine => Enzyme N6-(lipoyl)lysine. Enzyme N6-(dihydrolipoyl)lysine + NAD+ <=> Enzyme N6-(lipoyl)lysine + NADH + H+ (R07618, EC 1.8.1.4). Catalysed by dihydrolipoyl dehydrogenase: GCM10025863_04880, pdhD (GCM10025863_07920).
Step 7: Succinyl-CoA <=> Succinate. ATP + Succinate + CoA <=> ADP + Orthophosphate + Succinyl-CoA (R00405, EC 6.2.1.5). Catalysed by succinyl-CoA synthetase alpha subunit: GCM10025863_17080; succinyl-CoA synthetase beta subunit: sucC (GCM10025863_17090).
Step 8: Succinate <=> Fumarate. Quinone + Succinate <=> Hydroquinone + Fumarate (R02164, EC 1.3.5.1). Catalysed by succinate dehydrogenase flavoprotein subunit: sdhA (GCM10025863_03280); succinate dehydrogenase iron-sulfur subunit: GCM10025863_03270; succinate dehydrogenase cytochrome b subunit: GCM10025863_03300; succinate dehydrogenase membrane anchor subunit: GCM10025863_03290.
Step 9: Fumarate <=> (S)-Malate. (S)-Malate <=> Fumarate + H2O (R01082, EC 4.2.1.2). Catalysed by fumarate hydratase, class II: fumC (GCM10025863_15480).
Step 10: (S)-Malate => Oxaloacetate. (S)-Malate + Quinone <=> Oxaloacetate + Hydroquinone (R00361, EC 1.1.5.4). Catalysed by malate dehydrogenase (quinone): mqo1 (GCM10025863_00870).

Methylcitrate cycle (module M00982, complete in this genome):
Step 1: Oxaloacetate + Propanoyl-CoA <=> 2-Methylcitrate. 2-Methylcitrate + CoA <=> Propanoyl-CoA + Oxaloacetate + H2O (R00931, EC 2.3.3.5). Catalysed by 2-methylcitrate synthase: GCM10025863_29260.
Step 2: 2-Methylcitrate => 2-Methyl-trans-aconitate. Reaction R11263. No gene is listed for this step.
Step 3: 2-Methyl-trans-aconitate => (Z)-But-2-ene-1,2,3-tricarboxylate. Reaction R11264. No gene is listed for this step.
- Alternative to steps 2-3: 2-Methylcitrate => (Z)-But-2-ene-1,2,3-tricarboxylate. 2-Methylcitrate <=> (Z)-But-2-ene-1,2,3-tricarboxylate + H2O (R04424, EC 4.2.1.79). Catalysed by 2-methylcitrate dehydratase: GCM10025863_29240.
Step 4: (Z)-But-2-ene-1,2,3-tricarboxylate <=> (2S,3R)-3-Hydroxybutane-1,2,3-tricarboxylate. (2S,3R)-3-Hydroxybutane-1,2,3-tricarboxylate <=> (Z)-But-2-ene-1,2,3-tricarboxylate + H2O (R04425, EC 4.2.1.99). Catalysed by aconitate hydratase A / 2-methylisocitrate dehydratase: GCM10025863_08170.
Step 5: (2S,3R)-3-Hydroxybutane-1,2,3-tricarboxylate <=> Succinate. (2S,3R)-3-Hydroxybutane-1,2,3-tricarboxylate <=> Pyruvate + Succinate (R00409, EC 4.1.3.30). Catalysed by isocitrate/methylisocitrate lyase: GCM10025863_00010, GCM10025863_32660; methylisocitrate lyase: prpB (GCM10025863_29250).
Step 6: Succinate <=> Fumarate. Reaction R02164 (sdhA, GCM10025863_03270, GCM10025863_03300, GCM10025863_03290), as in step 8 of module M00009.
Step 7: Fumarate <=> (S)-Malate. Reaction R01082 (fumC), as in step 9 of module M00009.
Step 8: (S)-Malate => Oxaloacetate. Reaction R00361 (mqo1), as in step 10 of module M00009.

Glycine cleavage system (module M00621, complete in this genome):
Step 1: Glycine + Lipoylprotein <=> [Protein]-S8-aminomethyldihydrolipoyllysine + CO2 (R03425, EC 1.4.4.2). Catalysed by glycine cleavage system P protein (glycine dehydrogenase): gcvP (GCM10025863_14880).
Step 2: [Protein]-S8-aminomethyldihydrolipoyllysine + Tetrahydrofolate <=> Dihydrolipoylprotein + 5,10-Methylenetetrahydrofolate + Ammonia (R04125, EC 2.1.2.10). Catalysed by glycine cleavage system T protein (aminomethyltransferase): gcvT (GCM10025863_14910).
Step 3: Dihydrolipoylprotein => Lipoylprotein. Dihydrolipoylprotein + NAD+ <=> Lipoylprotein + NADH + H+ (R03815, EC 1.8.1.4). Catalysed by dihydrolipoyl dehydrogenase: GCM10025863_04880, pdhD.
Step 4: From the substrate of step 2: Glycine + Tetrahydrofolate => Ammonia + 5,10-Methylenetetrahydrofolate. Glycine + Tetrahydrofolate + NAD+ <=> 5,10-Methylenetetrahydrofolate + Ammonia + CO2 + NADH + H+ (R01221, EC 1.4.1.27). Catalysed by glycine cleavage system P protein (glycine dehydrogenase): gcvP; dihydrolipoyl dehydrogenase: GCM10025863_04880, pdhD; glycine cleavage system T protein (aminomethyltransferase): gcvT; glycine cleavage system H protein: gcvH (GCM10025863_14890).

Serine biosynthesis, glycerate-3P => serine (module M00020, complete in this genome):
Step 1: 3-Phospho-D-glycerate => 3-Phosphonooxypyruvate. 3-Phospho-D-glycerate + NAD+ <=> 3-Phosphonooxypyruvate + NADH + H+ (R01513, EC 1.1.1.95). Catalysed by D-3-phosphoglycerate dehydrogenase / 2-oxoglutarate reductase: GCM10025863_11200.
Step 2: 3-Phosphonooxypyruvate => O-Phospho-L-serine. O-Phospho-L-serine + 2-Oxoglutarate <=> 3-Phosphonooxypyruvate + L-Glutamate (R04173, EC 2.6.1.52). Catalysed by phosphoserine aminotransferase: serC (GCM10025863_01660).
Step 3: O-Phospho-L-serine => L-Serine. O-Phospho-L-serine + H2O <=> L-Serine + Orthophosphate (R00582, EC 3.1.3.3). Catalysed by phosphoserine phosphatase: serB (GCM10025863_07290).

Cysteine biosynthesis, serine => cysteine (module M00021, complete in this genome):
Step 1: L-Serine => O-Acetyl-L-serine. L-Serine + Acetyl-CoA <=> O-Acetyl-L-serine + CoA (R00586, EC 2.3.1.30). Catalysed by serine O-acetyltransferase: GCM10025863_12730.
Step 2: O-Acetyl-L-serine + Hydrogen sulfide => L-Cysteine. O-Acetyl-L-serine + Hydrogen sulfide <=> L-Cysteine + Acetate (R00897, EC 2.5.1.47). Catalysed by cysteine synthase: GCM10025863_12710, cysK (GCM10025863_29040).

Phosphate acetyltransferase-acetate kinase pathway, acetyl-CoA => acetate (module M00579, complete in this genome):
Step 1: Acetyl-CoA <=> Acetyl phosphate. Acetyl-CoA + Orthophosphate <=> CoA + Acetyl phosphate (R00230, EC 2.3.1.8). Catalysed by phosphate acetyltransferase: GCM10025863_00750.
Step 2: Acetyl phosphate <=> Acetate. ATP + Acetate <=> ADP + Acetyl phosphate (R00315, EC 2.7.2.1). Catalysed by acetate kinase: ackA (GCM10025863_00770).

Reductive pentose phosphate cycle (Calvin cycle) (module M00165, partly present):
Step 1: CO2 + D-Ribulose 1,5-bisphosphate => 3-Phospho-D-glycerate. Reaction R00024. No gene is listed for this step.
Step 2: 3-Phospho-D-glycerate <=> 3-Phospho-D-glyceroyl phosphate. Reaction R01512 (GCM10025863_05620), as in step 7 of module M00001.
Step 3: 3-Phospho-D-glyceroyl phosphate <=> D-Glyceraldehyde 3-phosphate. Reaction R01061 (GCM10025863_05610, GCM10025863_16110), as in step 6 of module M00001.
Step 4: D-Glyceraldehyde 3-phosphate <=> Glycerone phosphate. Reaction R01015 (GCM10025863_05630), as in step 5 of module M00001.
Step 5: D-Glyceraldehyde 3-phosphate + Glycerone phosphate <=> D-Fructose 1,6-bisphosphate. Reaction R01068 (fba, fbaA), as in step 4 of module M00001.
Step 6: D-Fructose 1,6-bisphosphate => D-Fructose 6-phosphate. D-Fructose 1,6-bisphosphate + H2O <=> D-Fructose 6-phosphate + Orthophosphate (R00762, EC 3.1.3.11). Catalysed by fructose-1,6-bisphosphatase II: GCM10025863_15320.
Step 7: D-Fructose 6-phosphate + D-Glyceraldehyde 3-phosphate <=> D-Erythrose 4-phosphate + D-Xylulose 5-phosphate. Reaction R01067 (GCM10025863_07000), as in step 8 of module M00004.
Step 8: D-Erythrose 4-phosphate + Glycerone phosphate => Sedoheptulose 1,7-bisphosphate. Sedoheptulose 1,7-bisphosphate <=> Glycerone phosphate + D-Erythrose 4-phosphate (R01829, EC 4.1.2.13). Catalysed by fructose-bisphosphate aldolase, class II: fba, fbaA.
Step 9: From the product of step 7: D-Erythrose 4-phosphate + D-Fructose 6-phosphate <=> Sedoheptulose 7-phosphate + D-Glyceraldehyde 3-phosphate. Reaction R08575 (tal), as in step 7 of module M00004.
Step 10: From the product of step 8: Sedoheptulose 1,7-bisphosphate => Sedoheptulose 7-phosphate. Reaction R01845. No gene is listed for this step.
Step 11: Sedoheptulose 7-phosphate + D-Glyceraldehyde 3-phosphate <=> D-Ribose 5-phosphate + D-Xylulose 5-phosphate. Reaction R01641 (GCM10025863_07000), as in step 6 of module M00004.
Step 12: D-Ribose 5-phosphate <=> D-Ribulose 5-phosphate. Reaction R01056 (GCM10025863_07480), as in step 5 of module M00004.
Step 13: From the product of step 11: D-Xylulose 5-phosphate <=> D-Ribulose 5-phosphate. Reaction R01529 (rpe), as in step 4 of module M00004.
Step 14: D-Ribulose 5-phosphate => D-Ribulose 1,5-bisphosphate. Reaction R01523. No gene is listed for this step.

Glyoxylate cycle (module M00012, partly present):
Step 1: Acetyl-CoA + Oxaloacetate <=> Citrate. Reaction R00351 (gltA, GCM10025863_29260), as in step 1 of module M00009.
Step 2: Citrate => cis-Aconitate. Reaction R01325 (GCM10025863_08170), as in step 2 of module M00009.
Step 3: cis-Aconitate => Isocitrate. Reaction R01900 (GCM10025863_08170), as in step 2 of module M00009.
Step 4: Isocitrate => Glyoxylate. Isocitrate <=> Succinate + Glyoxylate (R00479, EC 4.1.3.1). Catalysed by isocitrate/methylisocitrate lyase: GCM10025863_00010, GCM10025863_32660.
Step 5: Acetyl-CoA + Glyoxylate <=> (S)-Malate. (S)-Malate + CoA <=> Acetyl-CoA + H2O + Glyoxylate (R00472, EC 2.3.3.9). Catalysed by malate synthase: aceB_1 (GCM10025863_00020), glcB1 (GCM10025863_23860), aceB_2 (GCM10025863_32670).
Step 6: (S)-Malate <=> Oxaloacetate. Reaction R00342. No gene is listed for this step.

Further reactions:
- Acetyl-CoA => Malonyl-CoA. ATP + Acetyl-CoA + HCO3- <=> ADP + Orthophosphate + Malonyl-CoA (R00742, EC 6.4.1.2). Catalysed by acetyl-CoA/propionyl-CoA/long-chain acyl-CoA carboxylase, biotin carboxylase, biotin carboxyl carrier protein: GCM10025863_03540, GCM10025863_09700.
- Propanoyl-CoA => (S)-Methylmalonyl-CoA. ATP + Propanoyl-CoA + HCO3- <=> ADP + Orthophosphate + (S)-Methylmalonyl-CoA (R01859, EC 6.4.1.3). Catalysed by acetyl-CoA/propionyl-CoA/long-chain acyl-CoA carboxylase, biotin carboxylase, biotin carboxyl carrier protein: GCM10025863_03540, GCM10025863_09700; propionyl-CoA/long-chain acyl-CoA carboxylase carboxyl transferase subunit: GCM10025863_03620.
- Acetoacetyl-CoA <=> Acetyl-CoA. 2 Acetyl-CoA <=> CoA + Acetoacetyl-CoA (R00238, EC 2.3.1.9). Catalysed by acetyl-CoA C-acetyltransferase: GCM10025863_11430.
- Pyruvate => Phosphoenolpyruvate. ATP + Pyruvate + H2O <=> AMP + Phosphoenolpyruvate + Orthophosphate (R00199, EC 2.7.9.2). Catalysed by pyruvate, water dikinase: ppsA_1 (GCM10025863_19090), ppsA_2 (GCM10025863_29400).
- Phosphoenolpyruvate => Oxaloacetate. Orthophosphate + Oxaloacetate <=> H2O + Phosphoenolpyruvate + CO2 (R00345, EC 4.1.1.31). Catalysed by phosphoenolpyruvate carboxylase: GCM10025863_15790.
- Pyruvate => Oxaloacetate. ATP + Pyruvate + HCO3- <=> ADP + Orthophosphate + Oxaloacetate (R00344, EC 6.4.1.1). Catalysed by pyruvate carboxylase: GCM10025863_04940.
- Glycine => L-Serine. 5,10-Methylenetetrahydrofolate + Glycine + H2O <=> Tetrahydrofolate + L-Serine (R00945, EC 2.1.2.1). Catalysed by glycine hydroxymethyltransferase: glyA (GCM10025863_16720).
- Acetate => Acetyl-CoA. ATP + Acetate + CoA <=> AMP + Diphosphate + Acetyl-CoA (R00235, EC 6.2.1.1). Catalysed by acetyl-CoA synthetase: acsA (GCM10025863_00970), acs (GCM10025863_26690).
- 10-Formyltetrahydrofolate => 5,10-Methenyltetrahydrofolate. 5,10-Methenyltetrahydrofolate + H2O <=> 10-Formyltetrahydrofolate + H+ (R01655, EC 3.5.4.9). Catalysed by methylenetetrahydrofolate dehydrogenase (NADP+) / methenyltetrahydrofolate cyclohydrolase: folD (GCM10025863_16710).
- 5,10-Methenyltetrahydrofolate => 5,10-Methylenetetrahydrofolate. 5,10-Methylenetetrahydrofolate + NADP+ <=> 5,10-Methenyltetrahydrofolate + NADPH (R01220, EC 1.5.1.5). Catalysed by methylenetetrahydrofolate dehydrogenase (NADP+) / methenyltetrahydrofolate cyclohydrolase: folD.
- Propanoyl-CoA => Propenoyl-CoA. Propanoyl-CoA + Oxygen <=> Propenoyl-CoA + Hydrogen peroxide (R12356, EC 1.3.3.6). Catalysed by acyl-CoA oxidase: GCM10025863_22520.
- 3-Oxopropanoate => Acetyl-CoA. 3-Oxopropanoate + CoA + NAD+ <=> Acetyl-CoA + CO2 + NADH + H+ (R00705, EC 1.2.1.18, 1.2.1.27). Catalysed by malonate-semialdehyde dehydrogenase (acetylating) / methylmalonate-semialdehyde dehydrogenase: GCM10025863_29830, GCM10025863_30020.
- 3-Oxopropanoate => Acetyl-CoA. 3-Oxopropanoate + CoA + NADP+ <=> Acetyl-CoA + CO2 + NADPH + H+ (R00706, EC 1.2.1.18). Catalysed by malonate-semialdehyde dehydrogenase (acetylating) / methylmalonate-semialdehyde dehydrogenase: GCM10025863_29830, GCM10025863_30020.
- D-Ribose 5-phosphate <=> 5-Phospho-alpha-D-ribose 1-diphosphate. ATP + D-Ribose 5-phosphate <=> AMP + 5-Phospho-alpha-D-ribose 1-diphosphate (R01049, EC 2.7.6.1). Catalysed by ribose-phosphate pyrophosphokinase: prs (GCM10025863_03140).
- Pyruvate => Acetyl-CoA. Pyruvate + CoA + NAD+ <=> Acetyl-CoA + CO2 + NADH + H+ (R00209, EC 1.2.1.104). Catalysed by pyruvate dehydrogenase E1 component: GCM10025863_07630; dihydrolipoyl dehydrogenase: GCM10025863_04880, pdhD; pyruvate dehydrogenase E2 component (dihydrolipoyllysine-residue acetyltransferase): GCM10025863_07910.
- Butanoyl-CoA => Crotonoyl-CoA. Butanoyl-CoA + FAD <=> FADH2 + Crotonoyl-CoA (R01175, EC 1.3.3.6). Catalysed by acyl-CoA oxidase: GCM10025863_22520.
- (S)-3-Hydroxybutanoyl-CoA <=> Acetoacetyl-CoA. (S)-3-Hydroxybutanoyl-CoA + NADP+ <=> Acetoacetyl-CoA + NADPH + H+ (R01976, EC 1.1.1.157). Catalysed by 3-hydroxybutyryl-CoA dehydrogenase: GCM10025863_16210.
- 2-Oxoglutarate => Succinyl-CoA. 2-Oxoglutarate + CoA + NAD+ <=> Succinyl-CoA + CO2 + NADH + H+ (R08549, EC 1.2.1.105). Catalysed by dihydrolipoyl dehydrogenase: GCM10025863_04880, pdhD; multifunctional 2-oxoglutarate metabolism enzyme: kgd.
- alpha-D-Glucose 6-phosphate <=> beta-D-Fructose 6-phosphate (R02740, EC 5.3.1.9). Catalysed by glucose-6-phosphate isomerase: pgi_1, pgi_2.
- L-Serine => Ammonia + Pyruvate. L-Serine <=> Pyruvate + Ammonia (R00220, EC 4.3.1.17, 4.3.1.19). Catalysed by L-serine dehydratase: sda (GCM10025863_20820); threonine dehydratase: GCM10025863_15570.
- D-Gluconic acid => 6-Phospho-D-gluconate. ATP + D-Gluconic acid <=> ADP + 6-Phospho-D-gluconate (R01737, EC 2.7.1.12). Catalysed by gluconokinase: GCM10025863_04200.

Modules complete in this genome:
- Serine biosynthesis, glycerate-3P => serine (M00020)
- Cysteine biosynthesis, serine => cysteine (M00021)
- Citrate cycle, first carbon oxidation, oxaloacetate => 2-oxoglutarate (M00010)
- Citrate cycle, second carbon oxidation, 2-oxoglutarate => oxaloacetate (M00011)
- Glycolysis, core module involving three-carbon compounds (M00002)
- Pentose phosphate pathway (Pentose phosphate cycle) (M00004)
- PRPP biosynthesis, ribose-5P => PRPP (M00005)
- Pentose phosphate pathway, oxidative phase, glucose-6P => ribulose-5P (M00006)
- Glycolysis (Embden-Meyerhof pathway), glucose => pyruvate (M00001)
- Pentose phosphate pathway, non-oxidative phase, fructose-6P => ribose-5P (M00007)
- Citrate cycle (TCA cycle, Krebs cycle) (M00009)
- Glycine cleavage system (M00621)
- Phosphate acetyltransferase-acetate kinase pathway, acetyl-CoA => acetate (M00579)
- Pyruvate oxidation, pyruvate => acetyl-CoA (M00307)
- Methylcitrate cycle (M00982)
